Glycolysis / Gluconeogenesis in an organism or community that the file does not name
Subsystem of SRR9205936.asm1 (Gibbons-Lab/2021_microbiome_course_data), a genome-scale metabolic model of an organism or community that the file does not name. It holds 30 reactions and 45 genes.
The model file names no subsystems; reactions are grouped by the subsystem or pathway that their identifiers have in BiGG, VMH, KEGG or MetaCyc, so a group may be only a fragment of its pathway.

1. Alcohol dehydrogenase (ethanol, NADP) (ALCD2y), EC 1.1.1.1, 1.1.1.184, 1.1.1.2, 1.1.1.21, 1.1.1.71
   Ethanol + NADP+ ⇌ Acetaldehyde + H+ + NADPH  (cytosol)
   Genes: k141_27_267 or k141_27_269 or k141_30_21

2. Enolase (ENO), EC 4.2.1.11
   D-Glycerate 2-phosphate ⇌ H2O + Phosphoenolpyruvate  (cytosol)
   Genes: k141_37_3

3. Pyruvate kinase (PYK), EC 2.7.1.40
   ADP + H+ + Phosphoenolpyruvate → ATP + Pyruvate  (cytosol)
   Genes: k141_39_97 or k141_41_10

4. L-lactate dehydrogenase (LDH_L), EC 1.1.1.27
   L-Lactate + NAD+ ⇌ H+ + NADH + Pyruvate  (cytosol)
   Genes: k141_13_41

5. Pyruvate dehydrogenase (PDH), EC 1.2.1.51, 1.2.4.1, 1.8.1.4, 2.3.1.12
   CoA + NAD+ + Pyruvate → Acetyl-CoA + CO2 + NADH  (cytosol)
   Genes: k141_23_36 or k141_36_35

6. Pyruvate-ferredoxin oxidoreductase (POR_syn), EC 1.2.7.1, 1.2.7.11
   CoA + 2 Oxidized ferredoxin + Pyruvate → Acetyl-CoA + CO2 + 2 Reduced ferredoxin + H+  (cytosol)
   Genes: k141_53_92 or (k141_53_92 and k141_72_412 and k141_72_414 and k141_72_416)

7. Glucose-1-phosphatase (G1PP), EC 3.1.3.10
   D-Glucose 1-phosphate + H2O → D-Glucose + Phosphate  (cytosol)
   Genes: k141_39_90

8. Aldose 1-epimerase (glucose) (GALM1)
   D-Glucose (glc__bD_c) ⇌ D-Glucose (glc__D_c)  (cytosol)
   Genes: k141_41_59 or k141_5_45

9. GalMr_2
   Alpha D-glucose ⇌ D-Glucose  (cytosol)
   Genes: k141_53_131

10. Hexokinase (D-glucose:ATP) (HEX1), EC 2.7.1.1, 2.7.1.2
   ATP + D-Glucose → ADP + D-Glucose 6-phosphate + H+  (cytosol)
   Genes: k141_27_255 or k141_3_16 or k141_61_6

11. Glucose-6-phosphate phosphatase (G6PP), EC 3.1.3.58, 3.1.3.9
   D-Glucose 6-phosphate + H2O → D-Glucose + Phosphate  (cytosol)
   Genes: k141_32_32

12. Glucose-6-phosphate isomerase (PGI), EC 5.3.1.9
   D-Glucose 6-phosphate ⇌ D-Fructose 6-phosphate  (cytosol)
   Genes: k141_66_32

13. Fructose 6-phosphate aldolase (F6PA), EC 4.1.2
   D-Fructose 6-phosphate ⇌ Dihydroxyacetone + Glyceraldehyde 3-phosphate  (cytosol)
   Genes: k141_36_128

14. Fructose-bisphosphate aldolase (FBA), EC 4.1.2.13
   D-Fructose 1,6-bisphosphate ⇌ Dihydroxyacetone phosphate + Glyceraldehyde 3-phosphate  (cytosol)
   Genes: k141_50_14 or k141_53_51

15. Triose-phosphate isomerase (TPI), EC 5.3.1.1
   Dihydroxyacetone phosphate ⇌ Glyceraldehyde 3-phosphate  (cytosol)
   Genes: k141_53_31 or k141_70_13

16. Glyceraldehyde-3-phosphate dehydrogenase (GAPD), EC 1.2.1.12, 1.2.1.59
   Glyceraldehyde 3-phosphate + NAD+ + Phosphate ⇌ 3-Phospho-D-glyceroyl phosphate + H+ + NADH  (cytosol)
   Genes: k141_32_86

17. Phosphoglycerate kinase (PGK), EC 2.7.2.3
   3-Phospho-D-glycerate + ATP ⇌ 3-Phospho-D-glyceroyl phosphate + ADP  (cytosol)
   Genes: k141_53_31

18. Glucose 6 phosphate isomerase (G6PI3), EC 5.3.1.9
   Beta D glucose 6 phosphate ⇌ D-Fructose 6-phosphate  (cytosol)
   Genes: k141_66_32

19. Phosphofructokinase (PFK), EC 2.7.1.11
   ATP + D-Fructose 6-phosphate → ADP + D-Fructose 1,6-bisphosphate + H+  (cytosol)
   Genes: k141_39_95 or k141_66_69 or k141_72_398

20. Fructose-bisphosphatase (FBP), EC 3.1.3.11
   D-Fructose 1,6-bisphosphate + H2O → D-Fructose 6-phosphate + Phosphate  (cytosol)
   Genes: k141_15_6 or k141_35_109 or k141_39_90

21. Glucose-6-phosphateisomerase,glycosome (PGI1c)
   Alpha-D-glucose 6 phosphate ⇌ D-Fructose 6-phosphate  (cytosol)
   Genes: k141_66_32

22. Glucose-1-phosphatase (G1PPpp), EC 3.1.3.10
   D-Glucose 1-phosphate + H2O → D-Glucose + Phosphate  (periplasm)
   Genes: k141_34_73

23. Glycine-cleavage complex (GCCc), EC 1.8.1.4
   Dihydrolipolprotein H2S2X + NAD+ → H+ + Lipoylprotein S2X + NADH  (cytosol)
   Genes: k141_23_36 or k141_36_35 or (k141_23_36 and k141_35_90 and k141_5_28)

24. Glucose-1-phosphate adenylyltransferase (GLGC), EC 2.7.7.27
   ATP + D-Glucose 1-phosphate + H+ → ADPglucose + Diphosphate  (cytosol)
   Genes: k141_75_3

25. Glucokinase/hexokinase (glc-A) (GLUKA_1)
   ATP + Alpha D-glucose → ADP + Alpha-D-glucose 6 phosphate + H+  (cytosol)
   Genes: k141_27_255 or k141_3_16

26. Phosphoglucomutase (PGCM), EC 5.4.2.2, 5.4.2.5
   D-Glucose 1-phosphate ⇌ Alpha-D-glucose 6 phosphate  (cytosol)
   Genes: k141_36_41

27. Phosphoenolpyruvate carboxykinase (GTP) (PEPCK_re), EC 4.1.1.32
   GTP + Oxaloacetate → CO2 + GDP + Phosphoenolpyruvate  (cytosol)
   Genes: k141_41_63

28. Phosphoglycerate mutase (PGM), EC 5.4.2.1, 5.4.2.11, 5.4.2.12
   D-Glycerate 2-phosphate ⇌ 3-Phospho-D-glycerate  (cytosol)
   Genes: k141_29_25 or k141_39_200 or k141_50_13

29. 1,4-alpha-glucan branching enzyme (glycogen -> bglycogen) (GLBRAN2), EC 2.4.1.18
   Glycogen C6H10O5 → Branching glycogen  (cytosol)
   Genes: k141_53_54 or k141_5_136

30. Glycogen debranching enzyme (bglycogen -> glycogen) (GLDBRAN2), EC 2.4.1.18
   Branching glycogen → Glycogen C6H10O5  (cytosol)
   Genes: k141_50_9 or k141_53_54